manualGapfilling (sysbiolux/ISB705MetabolicNetworkModeling): Polyunsaturated fatty acid biosynthesis
Organism: Arabidopsis thaliana
28 reactions and 18 genes.

reaction | equation | compartment | EC | gene rule | PMID
3-oxoacyl-(acyl-carrier protein) reductase, chloroplast / 3-ketoacyl-acyl carrier protein reductase | 3-Oxostearoyl-CoA + H+_c + NADPH -> 3-Hydroxyoctadecanoyl-CoA + NADP+ | unknownCompartment3 | - | AT1G24360 or AT1G63380 or AT3G03980 or AT3G04000 or AT4G13180 | -
PAS2 (PASTICCINO 2) | 3-Hydroxyoctadecanoyl-CoA -> (2E)-Octadecenoyl-CoA + H2O_c | unknownCompartment3 | - | PAS2 [AT5G10480] | -
ATTSC13/CER10/ECR/TSC13 (ENOYL-COA REDUCTASE); 3-oxo-5-alpha-steroid 4-dehydrogenase/ fatty acid elongase/ trans-2-enoyl-CoA reductase (NADPH) | (2E)-Octadecenoyl-CoA + H+_c + NADPH -> NADP+ + Stearoyl-CoA | unknownCompartment3 | - | CER10 [AT3G55360] | -
acyl-CoA thioesterase family protein | H2O_c + Stearoyl-CoA -> CoA_c + Octadecanoic acid | unknownCompartment3 | - | AT1G01710 | -
acyl-CoA thioesterase family protein | Eicosanoyl-CoA + H2O_c -> CoA_c + Icosanoic acid | unknownCompartment3 | - | AT1G01710 | -
acyl-CoA thioesterase family protein | H2O_c + Oleoyl-CoA -> (9Z)-Octadecenoic acid + CoA_c | unknownCompartment3 | - | AT1G01710 | -
acyl-CoA thioesterase family protein | H2O_c + Linoleoyl-CoA -> CoA_c + Linoleate | unknownCompartment3 | - | AT1G01710 | -
acyl-CoA thioesterase family protein | (9Z,12Z,15Z)-Octadecatrienoyl-CoA + H2O_c -> (9Z,12Z,15Z)-Octadecatrienoic acid + CoA_c | unknownCompartment3 | - | AT1G01710 | -
acyl-CoA thioesterase family protein | (5Z,8Z,11Z,14Z,17Z)-Icosapentaenoyl-CoA + H2O_c -> (5Z,8Z,11Z,14Z,17Z)-Icosapentaenoic acid + CoA_c | unknownCompartment3 | - | AT1G01710 | -
acyl-CoA thioesterase family protein | (4Z,7Z,10Z,13Z,16Z,19Z)-Docosahexaenoyl-CoA + H2O_c -> (4Z,7Z,10Z,13Z,16Z,19Z)-Docosahexaenoic acid + CoA_c | unknownCompartment3 | - | AT1G01710 | -
acyl-CoA thioesterase family protein | H2O_c + gamma-Linolenoyl-CoA -> (6Z,9Z,12Z)-Octadecatrienoic acid + CoA_c | unknownCompartment3 | - | AT1G01710 | -
acyl-CoA thioesterase family protein | 8,11,14-Eicosatrienoyl-CoA + H2O_c -> (8Z,11Z,14Z)-Icosatrienoic acid + CoA_c | unknownCompartment3 | - | AT1G01710 | -
acyl-CoA thioesterase family protein | Arachidonyl-CoA + H2O_c -> (5Z,8Z,11Z,14Z)-Icosatetraenoic acid + CoA_c | unknownCompartment3 | - | AT1G01710 | -
acyl-CoA thioesterase family protein | Docosanoyl-CoA + H2O_c -> CoA_c + Docosanoic acid | unknownCompartment3 | - | AT4G00520 | -
acyl-CoA thioesterase family protein | H2O_c + Tetracosanoyl-CoA -> CoA_c + Tetracosanoic acid | unknownCompartment3 | - | AT4G00520 | -
acyl-CoA thioesterase family protein | H2O_c + Icosenoyl-CoA -> CoA_c + Icosenoic acid | unknownCompartment3 | - | AT4G00520 | -
acyl-CoA thioesterase family protein | Docosenoyl-CoA + H2O_c -> (13Z)-Docosenoic acid + CoA_c | unknownCompartment3 | - | AT4G00520 | -
acyl-CoA thioesterase family protein | H2O_c + Tetracosenoyl-CoA -> (15Z)-Tetracosenoic acid + CoA_c | unknownCompartment3 | - | AT4G00520 | -
acyl-CoA thioesterase family protein | (7Z,10Z,13Z,16Z,19Z)-Docosapentaenoyl-CoA + H2O_c -> (7Z,10Z,13Z,16Z,19Z)-Docosa-7,10,13,16,19-pentaenoic acid + CoA_c | unknownCompartment3 | - | AT4G00520 | -
acyl-CoA thioesterase family protein | (11Z,14Z)-Icosadienoyl-CoA + H2O_c -> CoA_c + Icosadienoic acid | unknownCompartment3 | - | AT4G00520 | -
acyl-CoA thioesterase family protein | (7Z,10Z,13Z,16Z)-Docosatetraenoyl-CoA + H2O_c -> 7,10,13,16-Docosatetraenoic acid + CoA_c | unknownCompartment3 | - | AT4G00520 | -
acyl-CoA thioesterase family protein | (11Z,14Z,17Z)-Icosatrienoyl-CoA + H2O_c -> CoA_c + Icosatrienoic acid | unknownCompartment3 | - | AT4G00520 | -
acyl-CoA thioesterase family protein | (13Z,16Z)-Docosadi-13,16-enoyl-CoA + H2O_c -> 13,16-Docosadienoic acid + CoA_c | unknownCompartment3 | - | AT4G00520 | -
3-oxoacyl-(acyl-carrier protein) reductase, chloroplast / 3-ketoacyl-acyl carrier protein reductase | 3-Oxostearoyl-[acp] + H+_c + NADPH -> 3-Hydroxyoctadecanoyl-[acp] + NADP+ | unknownCompartment3 | - | AT1G24360 or AT1G63380 or AT3G03980 or AT3G04000 or AT4G13180 | -
beta-hydroxyacyl-ACP dehydratase, putative | 3-Hydroxyoctadecanoyl-[acp] -> (2E)-Octadecenoyl-[acp] + H2O_c | unknownCompartment3 | - | PAS2 [AT5G10480] or AT2G22230 or AT5G10160 | -
MOD1 (MOSAIC DEATH 1); enoyl-[acyl-carrier-protein] reductase (NADH)/ oxidoreductase | (2E)-Octadecenoyl-[acp] + H+_c + NADH <-> NAD+ + Octadecanoyl-[acyl-carrier protein] | unknownCompartment3 | - | CER10 [AT3G55360] or MOD1 [AT2G05990] | -
ACX3 (ACYL-COA OXIDASE 3); acyl-CoA oxidase | (6Z,9Z,12Z,15Z,18Z,21Z)-Tetracosahexaenoyl-CoA + FAD -> (2E,6Z,9Z,12Z,15Z,18Z,21Z)-Tetracosahepta-2,6,9,12,15,18,21-enoyl-CoA + FADH2 | unknownCompartment3 | - | ACX3 [AT1G06290] or ACX6 [AT1G06310] or ACX5 [AT2G35690] or ACX4 [AT3G51840] or ACX1 [AT4G16760] or ACX2 [AT5G65110] | -
ACX3 (ACYL-COA OXIDASE 3); acyl-CoA oxidase | (6Z,9Z,12Z,15Z,18Z)-Tetracosapentaenoyl-CoA + FAD -> (2E,6Z,9Z,12Z,15Z,18Z)-Tetracosahexa-2,6,9,12,15,18-enoyl-CoA + FADH2 | unknownCompartment3 | - | ACX3 [AT1G06290] or ACX6 [AT1G06310] or ACX5 [AT2G35690] or ACX4 [AT3G51840] or ACX1 [AT4G16760] or ACX2 [AT5G65110] | -